One subsystem of Gut microbiome atlas model msp_0101, a genome-scale metabolic model of Bacteroides sp. CAG:875 & sp. 2789STDY5834845 (metagenomic species pangenome msp_0101): 8 reactions.
The model file names no subsystems; reactions are grouped by the subsystem or pathway that their identifiers have in BiGG, VMH, KEGG or MetaCyc, so a group may be only a fragment of its pathway.

- 2-Oxoglutarate + L-Kynurenine ⇌ L-Glutamate + 4-(2-Aminophenyl)-2,4-dioxobutanoate in the cytosol. L-Kynurenine:2-oxoglutarate aminotransferase (EC 2.6.1.7), no gene assigned.
- 2-Oxoglutarate + 3-Hydroxy-L-kynurenine ⇌ L-Glutamate + 4-(2-Amino-3-hydroxyphenyl)-2,4-dioxobutanoate in the cytosol. 3-Hydroxy-L-kynurenine:2-oxoglutarate aminotransferase (EC 2.6.1.7), no gene assigned.
- H2O + NAD + Indoleacetaldehyde → NADH + 2 H+ + Indoleacetate in the cytosol. Indole-3-acetaldehyde:NAD+ oxidoreductase (EC 1.2.1.3), no gene assigned.
- 2 H2O + 3-Indoleacetonitrile ⇌ NH3 + Indoleacetate in the cytosol. 3-Indoleacetonitrile aminohydrolase (EC 3.5.5.1), no gene assigned.
- H2O + Indole-3-acetamide → NH3 + Indoleacetate in the cytosol. Indole-3-acetamide amidohydrolase (EC 3.5.1.4), no gene assigned.
- 2 H+ + 2-Amino-3-carboxymuconate semialdehyde ⇌ CO2 + 2-Aminomuconate semialdehyde in the cytosol. 2-Amino-3-carboxymuconate semialdehyde carboxy-lyase (EC 4.1.1.45), no gene assigned.
- H2O + NAD + 5-Hydroxyindoleacetaldehyde → NADH + 2 H+ + 5-Hydroxyindoleacetate in the cytosol. 5-Hydroxyindoleacetaldehyde:NAD+ oxidoreductase (EC 1.2.1.3), no gene assigned.
- 4 O2 + 2 3-Hydroxyanthranilate → 2 H2O2 + 2 O2- + Cinnavalininate in the cytosol. Hydorogen-peroxide:hydrogen-peroxide oxidoreductase (EC 1.11.1.6), no gene assigned.

Subsystem: Tryptophan metabolism